guanosine deoxyribonucleotides de novo biosynthesis II in an organism or community that the file does not name
Subsystem of GCA_013009555.1 (dienerlab/2026_strain_course), a genome-scale metabolic model of an organism or community that the file does not name. It holds 21 reactions and 4 genes.

reaction | equation | compartment | EC | gene rule | PMID
ATP:2'-deoxy-5-hydroxymethylcytidine-5'-diphosphate phosphotransferase | ATP + 2'-Deoxy-5-hydroxymethylcytidine-5'-diphosphate ⇌ ADP + 2'-Deoxy-5-hydroxymethylcytidine-5'-triphosphate | cytosol | 2.7.4.6 | CP046176_1_3701 | -
ATP:UDP phosphotransferase | ATP + UDP ⇌ ADP + UTP | cytosol | 2.7.4.6 | CP046176_1_3701 | -
Anaerobic Uridine desoxribonucleotide-triphosphate reductase | H+ + UTP + Formate → CO2 + H2O + dUTP | cytosol | 1.1.98.6 | CP046176_1_408 | -
ATP:dUDP phosphotransferase | ATP + dUDP ⇌ ADP + dUTP | cytosol | 2.7.4.6 | CP046176_1_3701 | -
ATP:GDP phosphotransferase | ATP + GDP ⇌ ADP + GTP | cytosol | 2.7.4.6 | CP046176_1_3701 | -
ATP:nucleoside-diphosphate phosphotransferase | ATP + NDP ⇌ ADP + NTP | cytosol | 2.7.4.6 | CP046176_1_3701 | -
ATP:CDP phosphotransferase | ATP + CDP ⇌ ADP + CTP | cytosol | 2.7.4.6 | CP046176_1_3701 | -
Anaerobic Cytosine desoxribonucleotide-triphosphate reductase | H+ + Formate + CTP → CO2 + H2O + dCTP | cytosol | 1.1.98.6 | CP046176_1_408 | -
ATP:dCDP phosphotransferase | ATP + dCDP ⇌ ADP + dCTP | cytosol | 2.7.4.6 | CP046176_1_3701 | -
ATP:IDP phosphotransferase | ATP + IDP ⇌ ADP + ITP | cytosol | 2.7.4.6 | CP046176_1_3701 | -
ATP:dTDP phosphotransferase | ATP + dTDP ⇌ ADP + TTP | cytosol | 2.7.4.6 | CP046176_1_3701 | -
ATP:dIDP phosphotransferase | ATP + dIDP ⇌ ADP + dITP | cytosol | 2.7.4.6 | CP046176_1_3701 | -
Anaerobic Adenosine desoxribonucleotide-triphosphate reductase | H+ + ATP + Formate → CO2 + H2O + dATP | cytosol | 1.1.98.6 | CP046176_1_408 | -
ATP:dADP phosphotransferase | ATP + dADP ⇌ ADP + dATP | cytosol | 2.7.4.6 | CP046176_1_3701 | -
Anaerobic Guanine desoxribonucleotide-triphosphate reductase | H+ + Formate + GTP → CO2 + H2O + dGTP | cytosol | 1.1.98.6 | CP046176_1_408 | -
ATP:dGDP phosphotransferase | ATP + dGDP ⇌ ADP + dGTP | cytosol | 2.7.4.6 | CP046176_1_3701 | -
2'-Deoxyadenosine 5'-diphosphate:oxidized-thioredoxin 2'-oxidoreductase | ADP + trdrd → H2O + dADP + trdox | cytosol | 1.17.4.1 | CP046176_1_2140 and CP046176_1_2141 | -
2'-Deoxyribonucleoside diphosphate:oxidized-thioredoxin 2'-oxidoreductase | H2O + trdox + 2'-Deoxyribonucleoside diphosphate ⇌ trdrd + Ribonucleoside diphosphate | cytosol | 1.17.4.1 | CP046176_1_2140 and CP046176_1_2141 | -
2'-Deoxyguanosine 5'-diphosphate:oxidized-thioredoxin 2'-oxidoreductase | GDP + trdrd → H2O + dGDP + trdox | cytosol | 1.17.4.1 | CP046176_1_2140 and CP046176_1_2141 | -
2'-Deoxyuridine 5'-diphosphate:oxidized-thioredoxin 2'-oxidoreductase | UDP + trdrd → H2O + dUDP + trdox | cytosol | 1.17.4.1 | CP046176_1_2140 and CP046176_1_2141 | -
2'-Deoxycytidine diphosphate:oxidized-thioredoxin 2'-oxidoreductase | CDP + trdrd → H2O + dCDP + trdox | cytosol | 1.17.4.1 | CP046176_1_2140 and CP046176_1_2141 | -